AGORA2 Escherichia coli str K 12 substr DH10B: Nucleotide salvage pathway
Organism: Escherichia coli str K 12 substr DH10B
4 reactions and 4 genes.

1. Adenine Phosphoribosyltransferase, EC 2.4.2.7, 2.4.2.8
   Adenine + 5-Phospho-alpha-D-ribose 1-diphosphate → AMP + Diphosphate  (cytosol)
   Genes: ECDH10B_RS02185

2. Guanine Phosphoribosyltransferase, EC 2.4.2.22, 2.4.2.7, 2.4.2.8
   Guanine + 5-Phospho-alpha-D-ribose 1-diphosphate → GMP + Diphosphate  (cytosol)
   Genes: ECDH10B_RS00530 or ECDH10B_RS01110

3. Hypoxanthine Phosphoribosyltransferase (Hypoxanthine), EC 2.4.2.8
   Hypoxanthine + 5-Phospho-alpha-D-ribose 1-diphosphate → IMP + Diphosphate  (cytosol)
   Genes: ECDH10B_RS00530

4. uracil phosphoribosyltransferase, EC 2.4.2.9
   5-Phospho-alpha-D-ribose 1-diphosphate + uracil → Diphosphate + UMP  (cytosol)
   Genes: ECDH10B_RS13545 and unknown gene